# Biosynthesis of amino acids - Fretibacterium fastidiosum
KEGG pathway sbr01230
Organism: Fretibacterium fastidiosum (Prokaryotes > Bacteria > Synergistota > Fretibacterium)
The steps and any description are KEGG's general ones. This genome's genes are matched to them by orthology.
Only part of this genome's gene assignments is listed here.
Class: Pathway map

This map presents a modular architecture of the biosynthesis pathways of twenty amino acids, which may be viewed as consisting of the core part and its extensions. The core part is the KEGG module for conversion of three-carbon compounds from glyceraldehyde-3P to pyruvate, together with the pathways around serine and glycine. This KEGG module is the most conserved one in the KEGG MODULE database and is found in almost all the completely sequenced genomes. The extensions are the pathways containing the reaction modules RM001, RM033, RM032, and RM002 for biosynthesis of branched-chain amino acids (left) and basic amino acids (bottom), and the pathways for biosynthesis of histidine and aromatic amino acids (top right). It is interesting to note that the so-called essential amino acids that cannot be synthesized in human and other organisms generally appear in these extensions. Furthermore, the bottom extension of basic amino acids appears to be most divergent containing multiple pathways for lysine biosynthesis and multiple gene sets for arginine biosynthesis.

Threonine biosynthesis, aspartate => homoserine => threonine (module M00018, complete in this genome):
Step 1: L-Aspartate => 4-Phospho-L-aspartate. ATP + L-Aspartate <=> ADP + 4-Phospho-L-aspartate (R00480, EC 2.7.2.4). Catalysed by aspartate kinase: SY1_24140.
Step 2: 4-Phospho-L-aspartate => L-Aspartate 4-semialdehyde. L-Aspartate 4-semialdehyde + Orthophosphate + NADP+ <=> 4-Phospho-L-aspartate + NADPH + H+ (R02291, EC 1.2.1.11). Catalysed by aspartate-semialdehyde dehydrogenase: SY1_24160.
Step 3: L-Aspartate 4-semialdehyde => L-Homoserine. L-Homoserine + NAD+ <=> L-Aspartate 4-semialdehyde + NADH + H+ (R01773, EC 1.1.1.3). Catalysed by homoserine dehydrogenase: SY1_24150. Alternatively: L-Homoserine + NADP+ <=> L-Aspartate 4-semialdehyde + NADPH + H+ (R01775, EC 1.1.1.3). Catalysed by homoserine dehydrogenase: SY1_24150.
Step 4: L-Homoserine => O-Phospho-L-homoserine. ATP + L-Homoserine <=> ADP + O-Phospho-L-homoserine (R01771, EC 2.7.1.39). Catalysed by homoserine kinase: SY1_14870.
Step 5: O-Phospho-L-homoserine => L-Threonine. O-Phospho-L-homoserine + H2O <=> L-Threonine + Orthophosphate (R01466, EC 4.2.3.1). Catalysed by threonine synthase: SY1_23320.

Glycolysis, core module involving three-carbon compounds (module M00002, partly present):
Step 1: Glycerone phosphate <=> D-Glyceraldehyde 3-phosphate. D-Glyceraldehyde 3-phosphate <=> Glycerone phosphate (R01015, EC 5.3.1.1). Catalysed by triosephosphate isomerase (TIM): SY1_21680.
Step 2: D-Glyceraldehyde 3-phosphate <=> 3-Phospho-D-glyceroyl phosphate. D-Glyceraldehyde 3-phosphate + Orthophosphate + NAD+ <=> 3-Phospho-D-glyceroyl phosphate + NADH + H+ (R01061, EC 1.2.1.12). Catalysed by glyceraldehyde 3-phosphate dehydrogenase (phosphorylating): SY1_23600.
Step 3: 3-Phospho-D-glyceroyl phosphate <=> 3-Phospho-D-glycerate. ATP + 3-Phospho-D-glycerate <=> ADP + 3-Phospho-D-glyceroyl phosphate (R01512, EC 2.7.2.3). Catalysed by phosphoglycerate kinase: SY1_21670.
Step 4: 3-Phospho-D-glycerate <=> 2-Phospho-D-glycerate. Reaction R01518.
Step 5: 2-Phospho-D-glycerate <=> Phosphoenolpyruvate. 2-Phospho-D-glycerate <=> Phosphoenolpyruvate + H2O (R00658, EC 4.2.1.11). Catalysed by enolase 1/2/3: SY1_07860.
Step 6: Phosphoenolpyruvate => Pyruvate. ATP + Pyruvate <=> ADP + Phosphoenolpyruvate (R00200, EC 2.7.1.40). Catalysed by pyruvate kinase: SY1_21020.

Lysine biosynthesis, DAP aminotransferase pathway, aspartate => lysine (module M00527, partly present):
Step 1: L-Aspartate => 4-Phospho-L-aspartate. Reaction R00480 (SY1_24140), as in step 1 of module M00018.
Step 2: 4-Phospho-L-aspartate => L-Aspartate 4-semialdehyde. Reaction R02291 (SY1_24160), as in step 2 of module M00018.
Step 3: L-Aspartate 4-semialdehyde => (2S,4S)-4-Hydroxy-2,3,4,5-tetrahydrodipicolinate. Reaction R10147.
Step 4: (2S,4S)-4-Hydroxy-2,3,4,5-tetrahydrodipicolinate => 2,3,4,5-Tetrahydrodipicolinate. Reaction R04198 or R04199.
Step 5: 2,3,4,5-Tetrahydrodipicolinate => LL-2,6-Diaminoheptanedioate. Reaction R07613.
Step 6: LL-2,6-Diaminoheptanedioate <=> meso-2,6-Diaminoheptanedioate (R02735, EC 5.1.1.7). Catalysed by diaminopimelate epimerase: SY1_14630.
Step 7: meso-2,6-Diaminoheptanedioate => L-Lysine. meso-2,6-Diaminoheptanedioate <=> L-Lysine + CO2 (R00451, EC 4.1.1.20). Catalysed by diaminopimelate decarboxylase: SY1_23680.

Tyrosine biosynthesis, chorismate => HPP => tyrosine (module M00025, partly present):
Step 1: Chorismate <=> Prephenate (R01715, EC 5.4.99.5). Catalysed by chorismate mutase / prephenate dehydratase: SY1_14790.
Step 2: Prephenate => 3-(4-Hydroxyphenyl)pyruvate. Prephenate + NAD+ <=> 3-(4-Hydroxyphenyl)pyruvate + CO2 + NADH + H+ (R01728, EC 1.3.1.12). Catalysed by prephenate dehydrogenase: SY1_14840.
Step 3: 3-(4-Hydroxyphenyl)pyruvate => L-Tyrosine. L-Tyrosine + 2-Oxoglutarate <=> 3-(4-Hydroxyphenyl)pyruvate + L-Glutamate (R00734, EC 2.6.1.9). Catalysed by histidinol-phosphate aminotransferase: SY1_20750.

Serine biosynthesis, glycerate-3P => serine (module M00020, partly present):
Step 1: 3-Phospho-D-glycerate <=> 3-Phosphonooxypyruvate. 3-Phospho-D-glycerate + NAD+ <=> 3-Phosphonooxypyruvate + NADH + H+ (R01513, EC 1.1.1.95). Catalysed by D-3-phosphoglycerate dehydrogenase / 2-oxoglutarate reductase: SY1_06200.
Step 2: 3-Phosphonooxypyruvate <=> O-Phospho-L-serine. Reaction R04173.
Step 3: O-Phospho-L-serine => L-Serine. O-Phospho-L-serine + H2O <=> L-Serine + Orthophosphate (R00582, EC 3.1.3.3). Catalysed by phosphoserine phosphatase: SY1_15330.

Further reactions:
  3-Methyl-2-oxobutanoic acid <=> L-Valine. L-Valine + 2-Oxoglutarate <=> 3-Methyl-2-oxobutanoic acid + L-Glutamate (R01214, EC 2.6.1.42). Catalysed by branched-chain amino acid aminotransferase: SY1_18380.
  (S)-3-Methyl-2-oxopentanoic acid <=> L-Isoleucine. L-Isoleucine + 2-Oxoglutarate <=> (S)-3-Methyl-2-oxopentanoic acid + L-Glutamate (R02199, EC 2.6.1.42). Catalysed by branched-chain amino acid aminotransferase: SY1_18380.
  L-Cystathionine => L-Homocysteine. L-Cystathionine + H2O <=> L-Homocysteine + Ammonia + Pyruvate (R01286, EC 4.4.1.13). Catalysed by cysteine-S-conjugate beta-lyase: SY1_04820.
  N-(L-Arginino)succinate => L-Arginine + Fumarate. N-(L-Arginino)succinate <=> Fumarate + L-Arginine (R01086, EC 4.3.2.1). Catalysed by argininosuccinate lyase: SY1_00810.
  Phosphoenolpyruvate + D-Erythrose 4-phosphate => 2-Dehydro-3-deoxy-D-arabino-heptonate 7-phosphate. Phosphoenolpyruvate + D-Erythrose 4-phosphate + H2O <=> 2-Dehydro-3-deoxy-D-arabino-heptonate 7-phosphate + Orthophosphate (R01826, EC 2.5.1.54). Catalysed by 3-deoxy-7-phosphoheptulonate synthase: SY1_14850.
  Shikimate 3-phosphate => 5-O-(1-Carboxyvinyl)-3-phosphoshikimate. Phosphoenolpyruvate + Shikimate 3-phosphate <=> Orthophosphate + 5-O-(1-Carboxyvinyl)-3-phosphoshikimate (R03460, EC 2.5.1.19). Catalysed by 3-phosphoshikimate 1-carboxyvinyltransferase: SY1_14810.
  5-O-(1-Carboxyvinyl)-3-phosphoshikimate => Chorismate. 5-O-(1-Carboxyvinyl)-3-phosphoshikimate <=> Chorismate + Orthophosphate (R01714, EC 4.2.3.5). Catalysed by chorismate synthase: SY1_14800.
  L-Methionine => S-Adenosyl-L-methionine. Orthophosphate + Diphosphate + S-Adenosyl-L-methionine <=> ATP + L-Methionine + H2O (R00177, EC 2.5.1.6). Catalysed by S-adenosylmethionine synthetase: SY1_21380.
  D-Fructose 6-phosphate <=> D-Fructose 1,6-bisphosphate. ATP + D-Fructose 6-phosphate <=> ADP + D-Fructose 1,6-bisphosphate (R00756, EC 2.7.1.11). Catalysed by 6-phosphofructokinase 1: SY1_08210; ATP-dependent phosphofructokinase / diphosphate-dependent phosphofructokinase: SY1_23480.
  D-Fructose 1,6-bisphosphate <=> D-Glyceraldehyde 3-phosphate. D-Fructose 1,6-bisphosphate <=> Glycerone phosphate + D-Glyceraldehyde 3-phosphate (R01068, EC 4.1.2.13). Catalysed by fructose-bisphosphate aldolase, class I: SY1_15090.
  Prephenate => Phenylpyruvate. Prephenate <=> Phenylpyruvate + H2O + CO2 (R01373, EC 4.2.1.51). Catalysed by chorismate mutase / prephenate dehydratase: SY1_14790.
  Phenylpyruvate => L-Phenylalanine. L-Phenylalanine + 2-Oxoglutarate <=> Phenylpyruvate + L-Glutamate (R00694, EC 2.6.1.9). Catalysed by histidinol-phosphate aminotransferase: SY1_20750.
  L-Arogenate => L-Phenylalanine. L-Arogenate <=> L-Phenylalanine + H2O + CO2 (R00691, EC 4.2.1.51). Catalysed by chorismate mutase / prephenate dehydratase: SY1_14790.
  D-Ribose 5-phosphate => 5-Phospho-alpha-D-ribose 1-diphosphate. ATP + D-Ribose 5-phosphate <=> AMP + 5-Phospho-alpha-D-ribose 1-diphosphate (R01049, EC 2.7.6.1). Catalysed by ribose-phosphate pyrophosphokinase: SY1_00530.
  3-(Imidazol-4-yl)-2-oxopropyl phosphate => L-Histidinol phosphate. L-Histidinol phosphate + 2-Oxoglutarate <=> 3-(Imidazol-4-yl)-2-oxopropyl phosphate + L-Glutamate (R03243, EC 2.6.1.9). Catalysed by histidinol-phosphate aminotransferase: SY1_20750.
  L-Glutamate => L-Glutamine. ATP + L-Glutamate + Ammonia <=> ADP + Orthophosphate + L-Glutamine (R00253, EC 6.3.1.2). Catalysed by glutamine synthetase: SY1_23590.
  L-Threonine <=> Glycine. L-Threonine <=> Glycine + Acetaldehyde (R00751, EC 4.1.2.48). Catalysed by threonine aldolase: SY1_01480.
  Glycine <=> L-Serine. 5,10-Methylenetetrahydrofolate + Glycine + H2O <=> Tetrahydrofolate + L-Serine (R00945, EC 2.1.2.1). Catalysed by glycine hydroxymethyltransferase: SY1_01910.
  L-Serine => Pyruvate. L-Serine <=> Pyruvate + Ammonia (R00220, EC 4.3.1.17). Catalysed by L-serine dehydratase: SY1_05320.
  L-Leucine <=> 4-Methyl-2-oxopentanoate. L-Leucine + 2-Oxoglutarate <=> 4-Methyl-2-oxopentanoate + L-Glutamate (R01090, EC 2.6.1.42). Catalysed by branched-chain amino acid aminotransferase: SY1_18380.

Modules complete in this genome:
  PRPP biosynthesis, ribose-5P => PRPP (M00005)
  Threonine biosynthesis, aspartate => homoserine => threonine (M00018)
